Reactions with no subsystem in an organism or community that the file does not name (part 2 of 2)
Subsystem of acAMD-5 (celawson87/reverseEcology), a genome-scale metabolic model of an organism or community that the file does not name. It holds 190 reactions and 66 genes.

- Dodecanoyl-ACP + 1-dodecanoyl-sn-glycerol 3-phosphate -> ACP + 1,2-didodecanoyl-sn-glycerol 3-phosphate in the cytosol. 1-tetradecanoyl-sn-glycerol 3-phosphate O-acyltransferase (n-C12:0) (EC 2.3.1.51), encoded by acAMD-5_CDS_874 or acAMD-5_CDS_178.
- CTP + 1,2-didodecanoyl-sn-glycerol 3-phosphate <-> PPi + CDP-1,2-didodecanoylglycerol in the cytosol. CDP-diacylglycerol synthetase (n-C12:0) (EC 2.7.7.41), encoded by acAMD-5_CDS_911.
- Glycerol-3-phosphate + CDP-1,2-didodecanoylglycerol <-> CMP + Phosphatidylglycerophosphate didodecanoyl in the cytosol. Phosphatidylglycerol synthase (n-C12:0) (EC 2.7.8.5), encoded by acAMD-5_CDS_946 or acAMD-5_CDS_1131 or acAMD-5_CDS_1035.
- NADH + H+ + 10-methyl-trans-dodec-2-enoyl-ACP -> NAD + 10-methyl-dodecanoyl-ACP in the cytosol. 10-methyl-trans-dodec-2-enoyl-ACP:NAD+ oxidoreductase (A-specific) (EC 1.3.1.0), encoded by acAMD-5_CDS_1097.
- H+ + Malonyl-acyl-carrierprotein- + 10-methyl-dodecanoyl-ACP -> CO2 + ACP + 12-methyl-3-oxo-tetra-decanoyl-ACP in the cytosol. 10-methyl-dodecanoyl-ACP:malonyl-[acyl-carrier-protein] C-acyltransferase (decarboxylating) (EC 2.3.1.0), encoded by acAMD-5_CDS_77 and acAMD-5_CDS_75.
- NADPH + H+ + 12-methyl-3-oxo-tetra-decanoyl-ACP <-> NADP + 12-methyl-3-hydroxy-tetra-decanoyl-ACP in the cytosol. 12-methyl-3-oxo-tetra-decanoyl-ACP:NADP+ oxidoreductase (EC 1.1.1.0), encoded by acAMD-5_CDS_1096 or acAMD-5_CDS_199 or acAMD-5_CDS_161.
- H2O + Glycerophosphoglycerol -> Glycerol-3-phosphate + Glycerol in the cytosol. Glycerophosphodiester phosphodiesterase (Glycerophosphoglycerol) (EC 3.1.4.46), encoded by acAMD-5_CDS_1122 or acAMD-5_CDS_740.
- Glycerol-3-phosphate + CDP-1,2-dihexadecanoylglycerol <-> CMP + Phosphatidylglycerophosphate dihexadecanoyl in the cytosol. Phosphatidylglycerol synthase (n-C16:0) (EC 2.7.8.5), encoded by acAMD-5_CDS_946 or acAMD-5_CDS_1131 or acAMD-5_CDS_1035.
- Glycerol-3-phosphate + Menaquinone 8 -> Glycerone-phosphate + Menaquinol 8 in the cytosol. glycerol-3-phosphate dehydrogenase (menaquinone-8) (EC 1.1.99.5), encoded by acAMD-5_CDS_162.
- Fumarate + Menaquinol 8 <-> Succinate + Menaquinone 8 in the cytosol. fumarate reductase (EC 1.3.99.1), encoded by (acAMD-5_CDS_466 and acAMD-5_CDS_467) or unknown genes and acAMD-5_CDS_193) or acAMD-5_CDS_467.
- Fumarate + 2-Demethylmenaquinol 8 <-> Succinate + 2-Demethylmenaquinone 8 in the cytosol. fumarate reductase (EC 1.3.99.1), encoded by (acAMD-5_CDS_466 and acAMD-5_CDS_467) or acAMD-5_CDS_467 or unknown genes and acAMD-5_CDS_193).
- NADH + H+ + 2-Demethylmenaquinone 8 -> NAD + 2-Demethylmenaquinol 8 in the cytosol. NADH dehydrogenase (demethylmenaquinone-8 & 0 protons) (EC 1.6.5.2, 1.6.5.3), encoded by acAMD-5_CDS_29.
- NADH + H+ + Menaquinone 8 -> NAD + Menaquinol 8 in the cytosol. NADH dehydrogenase (menaquinone-8 & 0 protons) (EC 1.6.5.3), encoded by acAMD-5_CDS_29.
- S-Dihydroorotate + Menaquinone 8 -> Orotate + Menaquinol 8 in the cytosol. dihydroorotic acid (menaquinone-8) (EC 1.3.3.1), encoded by acAMD-5_CDS_272 and acAMD-5_CDS_273.
- Glycerol-3-phosphate + CDP-1,2-ditetradec-7-enoylglycerol <-> CMP + Phosphatidylglycerophosphate ditetradec-7-enoyl in the cytosol. Phosphatidylglycerol synthase (n-C14:1) (EC 2.7.8.5), encoded by acAMD-5_CDS_946 or acAMD-5_CDS_1131 or acAMD-5_CDS_1035.
- Glycerol-3-phosphate + CDP-1,2-dihexadec-9-enoylglycerol <-> CMP + Phosphatidylglycerophosphate dihexadec-9-enoyl in the cytosol. Phosphatidylglycerol synthase (n-C16:1) (EC 2.7.8.5), encoded by acAMD-5_CDS_946 or acAMD-5_CDS_1131 or acAMD-5_CDS_1035.
- ALCTT <-> 2-Oxo-3-hydroxyisovalerate in the cytosol. 2-Acetolactate methylmutase (EC 5.4.99.3), encoded by acAMD-5_CDS_860.
- Palmitoyl-CoA + 1-hexadecanoyl-sn-glycerol 3-phosphate -> CoA + 1,2-dihexadecanoyl-sn-glycerol 3-phosphate in the cytosol. palmitoyl-1-acylglycerol-3-phosphate O-acyltransferase (EC 2.3.1.51), encoded by acAMD-5_CDS_874 or acAMD-5_CDS_178.
- CTP + 1,2-dihexadecanoyl-sn-glycerol 3-phosphate <-> PPi + CDP-1,2-dihexadecanoylglycerol in the cytosol. CDP-diacylglycerol synthetase (n-C16:0) (EC 2.7.7.41), encoded by acAMD-5_CDS_911.
- 24 UDP-N-acetylglucosamine + Isohexadecanoyllipoteichoic acid (n=24), linked, unsubstituted <-> 24 UDP + Isohexadecanoyllipoteichoic acid (n=24), linked, N-acetyl-D-glucosamine in the cytosol. isohexadecanoyl-lipoteichoic acid synthesis (n=24), linked, N-acetylglucosamine substituted (EC 2.7.8.-), encoded by acAMD-5_CDS_1227.
- 24 UDP-N-acetylglucosamine + Stearoyllipoteichoic acid (n=24), linked, unsubstituted <-> 24 UDP + Stearoyllipoteichoic acid (n=24), linked, N-acetyl-D-glucosamine in the cytosol. stearoyl-lipoteichoic acid synthesis (n=24), linked, N-acetylglucosamine substituted (EC 2.7.8.-), encoded by acAMD-5_CDS_1227.
- 24 UDP-glucose + Palmitoyllipoteichoic acid (n=24), linked, unsubstituted <-> 24 UDP + Palmitoyllipoteichoic acid (n=24), linked, glucose substituted in the cytosol. palmitoyl-lipoteichoic acid synthesis (n=24), linked, glucose substituted (EC 2.4.1.52), encoded by acAMD-5_CDS_173.
- NADH + H+ + 7-methyl-trans-oct-2-enoyl-ACP -> NAD + 7-methyl-octanoyl-ACP in the cytosol. 7-methyl-trans-oct-2-enoyl-ACP:NAD+ oxidoreductase (A-specific) (EC 1.3.1.0), encoded by acAMD-5_CDS_1097.
- H+ + Malonyl-acyl-carrierprotein- + 7-methyl-octanoyl-ACP -> CO2 + ACP + 9-methyl-3-oxo-decanoyl-ACP in the cytosol. 7-methyl-octanoyl-ACP:malonyl-[acyl-carrier-protein] C-acyltransferase (decarboxylating) (EC 2.3.1.0), encoded by acAMD-5_CDS_77 and acAMD-5_CDS_75.
- NADPH + H+ + 9-methyl-3-oxo-decanoyl-ACP <-> NADP + 9-methyl-3-hydroxy-decanoyl-ACP in the cytosol. 9-methyl-3-oxo-decanoyl-ACP:NADP+ oxidoreductase (EC 1.1.1.0), encoded by acAMD-5_CDS_1096 or acAMD-5_CDS_199 or acAMD-5_CDS_161.
- NADH + H+ + 15-methyl-trans-hexa-dec-2-enoyl-ACP -> NAD + 15-methyl-hexa-decanoyl-ACP in the cytosol. 15-methyl-trans-hexa-dec-2-enoyl-ACP:NAD+ oxidoreductase (A-specific) (EC 1.3.1.0), encoded by acAMD-5_CDS_1097.
- NAD + Dihydrolipoamide <-> NADH + H+ + Lipoamide in the cytosol. Dihydrolipoamide:NAD+ oxidoreductase (EC 1.8.1.4), encoded by acAMD-5_CDS_450 or acAMD-5_CDS_130.
- NADH + H+ + 4-methyl-trans-hex-2-enoyl-ACP -> NAD + 4-methyl-hexanoyl-ACP in the cytosol. 4-methyl-trans-hex-2-enoyl-ACP:NAD+ oxidoreductase (A-specific) (EC 1.3.1.0), encoded by acAMD-5_CDS_1097.
- H+ + Malonyl-acyl-carrierprotein- + 4-methyl-hexanoyl-ACP -> CO2 + ACP + 6-methyl-3-oxo-octanoyl-ACP in the cytosol. 4-methyl-hexanoyl-ACP:malonyl-[acyl-carrier-protein] C-acyltransferase (decarboxylating) (EC 2.3.1.0), encoded by acAMD-5_CDS_77 and acAMD-5_CDS_75.
- NADPH + H+ + 6-methyl-3-oxo-octanoyl-ACP <-> NADP + 6-methyl-3-hydroxy-octanoyl-ACP in the cytosol. 6-methyl-3-oxo-octanoyl-ACP:NADP+ oxidoreductase (EC 1.1.1.0), encoded by acAMD-5_CDS_1096 or acAMD-5_CDS_199 or acAMD-5_CDS_161.
- 24 UDP-glucose + Isohexadecanoyllipoteichoic acid (n=24), linked, unsubstituted <-> 24 UDP + Isohexadecanoyllipoteichoic acid (n=24), linked, glucose substituted in the cytosol. isohexadecanoyl-lipoteichoic acid synthesis (n=24), linked, glucose substituted (EC 2.4.1.52), encoded by acAMD-5_CDS_173.
- 24 UDP-glucose + Isotetradecanoyllipoteichoic acid (n=24), linked, unsubstituted <-> 24 UDP + Isotetradecanoyllipoteichoic acid (n=24), linked, glucose substituted in the cytosol. isotetradecanoyl-lipoteichoic acid synthesis (n=24), linked, glucose substituted (EC 2.4.1.52), encoded by acAMD-5_CDS_173.
- H2O + ATP + GTP + Sulfate <-> Phosphate + PPi + GDP + APS in the cytosol. Sulfate adenyltransferase, encoded by unknown gene and acAMD-5_CDS_440.
- Palmitoyl-ACP + 1-hexadecanoyl-sn-glycerol 3-phosphate -> ACP + 1,2-dihexadecanoyl-sn-glycerol 3-phosphate in the cytosol. 1-hexadecanoyl-sn-glycerol 3-phosphate O-acyltransferase (n-C16:0) (EC 2.3.1.51), encoded by acAMD-5_CDS_874 or acAMD-5_CDS_178.
- NADH + H+ + 12-methyl-trans-tridec-2-enoyl-ACP -> NAD + 12-methyl-tridecanoyl-ACP in the cytosol. 12-methyl-trans-tridec-2-enoyl-ACP:NAD+ oxidoreductase (A-specific) (EC 1.3.1.0), encoded by acAMD-5_CDS_1097.
- H+ + Malonyl-acyl-carrierprotein- + 12-methyl-tridecanoyl-ACP -> CO2 + ACP + 14-methyl-3-oxo-pentadecanoyl-ACP in the cytosol. 12-methyl-tridecanoyl-ACP:malonyl-[acyl-carrier-protein] C-acyltransferase (decarboxylating) (EC 2.3.1.0), encoded by acAMD-5_CDS_77 and acAMD-5_CDS_75.
- NADPH + H+ + 14-methyl-3-oxo-pentadecanoyl-ACP <-> NADP + 14-methyl-3-hydroxy-pentadecanoyl-ACP in the cytosol. 14-methyl-3-oxo-pentadecanoyl-ACP:NADP+ oxidoreductase (EC 1.1.1.0), encoded by acAMD-5_CDS_1096 or acAMD-5_CDS_199 or acAMD-5_CDS_161.
- Citrate <-> Isocitrate in the cytosol. citrate hydro-lyase (EC 4.2.1.3), encoded by unknown genes and acAMD-5_CDS_1019.
- NADH + H+ + 9-methyl-trans-dec-2-enoyl-ACP -> NAD + 9-methyl-decanoyl-ACP in the cytosol. 9-methyl-trans-dec-2-enoyl-ACP:NAD+ oxidoreductase (A-specific) (EC 1.3.1.0), encoded by acAMD-5_CDS_1097.
- H+ + Malonyl-acyl-carrierprotein- + 9-methyl-decanoyl-ACP -> CO2 + ACP + 11-methyl-3-oxo-dodecanoyl-ACP in the cytosol. 9-methyl-decanoyl-ACP:malonyl-[acyl-carrier-protein] C-acyltransferase (decarboxylating) (EC 2.3.1.0), encoded by acAMD-5_CDS_77 and acAMD-5_CDS_75.
- NADPH + H+ + 11-methyl-3-oxo-dodecanoyl-ACP <-> NADP + 11-methyl-3-hydroxy-dodecanoyl-ACP in the cytosol. 11-methyl-3-oxo-dodecanoyl-ACP:NADP+ oxidoreductase (EC 1.1.1.0), encoded by acAMD-5_CDS_1096 or acAMD-5_CDS_199 or acAMD-5_CDS_161.
- 24 UDP-glucose + Myristoyllipoteichoic acid (n=24), linked, unsubstituted <-> 24 UDP + Myristoyllipoteichoic acid (n=24), linked, glucose substituted in the cytosol. myristoyl-lipoteichoic acid synthesis (n=24), linked, glucose substituted (EC 2.4.1.52), encoded by acAMD-5_CDS_173.
- NADH + H+ + 4-methyl-trans-pent-2-enoyl-ACP -> NAD + 4-methyl-pentanoyl-ACP in the cytosol. 4-methyl-trans-pent-2-enoyl-ACP:NAD+ oxidoreductase (A-specific) (EC 1.3.1.0), encoded by acAMD-5_CDS_1097.
- H+ + Malonyl-acyl-carrierprotein- + 4-methyl-pentanoyl-ACP -> CO2 + ACP + 6-methyl-3-oxo-heptanoyl-ACP in the cytosol. 4-methyl-pentanoyl-ACP:malonyl-[acyl-carrier-protein] C-acyltransferase (decarboxylating) (EC 2.3.1.0), encoded by acAMD-5_CDS_77 and acAMD-5_CDS_75.
- NADPH + H+ + 6-methyl-3-oxo-heptanoyl-ACP <-> NADP + 6-methyl-3-hydroxy-heptanoyl-ACP in the cytosol. 6-methyl-3-oxo-heptanoyl-ACP:NADP+ oxidoreductase (EC 1.1.1.0), encoded by acAMD-5_CDS_1096 or acAMD-5_CDS_199 or acAMD-5_CDS_161.
- H2O + Allantoin <-> H+ + Allantoate in the cytosol. Allantoin amidohydrolase (EC 3.5.2.5), encoded by acAMD-5_CDS_187.
- NADH + H+ + 6-methyl-trans-hept-2-enoyl-ACP -> NAD + 6-methyl-heptanoyl-ACP in the cytosol. 6-methyl-trans-hept-2-enoyl-ACP:NAD+ oxidoreductase (A-specific) (EC 1.3.1.0), encoded by acAMD-5_CDS_1097.
- H+ + Malonyl-acyl-carrierprotein- + 6-methyl-heptanoyl-ACP -> CO2 + ACP + 8-methyl-3-oxo-nonanoyl-ACP in the cytosol. 6-methyl-heptanoyl-ACP:malonyl-[acyl-carrier-protein] C-acyltransferase (decarboxylating) (EC 2.3.1.0), encoded by acAMD-5_CDS_77 and acAMD-5_CDS_75.
- NADPH + H+ + 8-methyl-3-oxo-nonanoyl-ACP <-> NADP + 8-methyl-3-hydroxy-nonanoyl-ACP in the cytosol. 8-methyl-3-oxo-nonanoyl-ACP:NADP+ oxidoreductase (EC 1.1.1.0), encoded by acAMD-5_CDS_1096 or acAMD-5_CDS_199 or acAMD-5_CDS_161.
- NADH + H+ + 8-methyl-trans-dec-2-enoyl-ACP -> NAD + 8-methyl-decanoyl-ACP in the cytosol. 8-methyl-trans-dec-2-enoyl-ACP:NAD+ oxidoreductase (A-specific) (EC 1.3.1.0), encoded by acAMD-5_CDS_1097.
- H+ + Malonyl-acyl-carrierprotein- + 8-methyl-decanoyl-ACP -> CO2 + ACP + 10-methyl-3-oxo-dodecanoyl-ACP in the cytosol. 8-methyl-decanoyl-ACP:malonyl-[acyl-carrier-protein] C-acyltransferase (decarboxylating) (EC 2.3.1.0), encoded by acAMD-5_CDS_77 and acAMD-5_CDS_75.
- NADPH + H+ + 10-methyl-3-oxo-dodecanoyl-ACP <-> NADP + 10-methyl-3-hydroxy-dodecanoyl-ACP in the cytosol. 10-methyl-3-oxo-dodecanoyl-ACP:NADP+ oxidoreductase (EC 1.1.1.0), encoded by acAMD-5_CDS_1096 or acAMD-5_CDS_199 or acAMD-5_CDS_161.
- NADH + H+ + 2-C-methyl-D-erythritol2-4-cyclodiphosphate -> H2O + NAD + 1-Hydroxy-2-methyl-2-butenyl 4-diphosphate in the cytosol. MECDPDH, encoded by acAMD-5_CDS_925.
- 24 UDP-glucose + Stearoyllipoteichoic acid (n=24), linked, unsubstituted <-> 24 UDP + Stearoyllipoteichoic acid (n=24), linked, glucose substituted in the cytosol. stearoyl-lipoteichoic acid synthesis (n=24), linked, glucose substituted (EC 2.4.1.52), encoded by acAMD-5_CDS_173.
- dATP + GMP <-> GDP + dADP in the cytosol. guanylate kinase (GMP:dATP), encoded by acAMD-5_CDS_276.
- 24 UDP-N-acetylglucosamine + Palmitoyllipoteichoic acid (n=24), linked, unsubstituted <-> 24 UDP + Palmitoyllipoteichoic acid (n=24), linked, N-acetyl-D-glucosamine in the cytosol. palmitoyl-lipoteichoic acid synthesis (n=24), linked, N-acetylglucosamine substituted (EC 2.7.8.-), encoded by acAMD-5_CDS_1227.
- Hexadecenoyl-ACP + 1-hexadec-9-enoyl-sn-glycerol 3-phosphate -> ACP + 1,2-dihexadec-9-enoyl-sn-glycerol 3-phosphate in the cytosol. 1-hexadec-7-enoyl-sn-glycerol 3-phosphate O-acyltransferase (n-C16:1) (EC 2.3.1.51), encoded by acAMD-5_CDS_874 or acAMD-5_CDS_178.
- CTP + 1,2-dihexadec-9-enoyl-sn-glycerol 3-phosphate <-> PPi + CDP-1,2-dihexadec-9-enoylglycerol in the cytosol. CDP-diacylglycerol synthetase (n-C16:1) (EC 2.7.7.41), encoded by acAMD-5_CDS_911.
- AMP + H+ + Triphosphate <-> ADP + PPi in the cytosol. adenylate kinase (Inorganic triphosphate), encoded by acAMD-5_CDS_512.
- 24 UDP-N-acetylglucosamine + Isotetradecanoyllipoteichoic acid (n=24), linked, unsubstituted <-> 24 UDP + Isotetradecanoyllipoteichoic acid (n=24), linked, N-acetyl-D-glucosamine in the cytosol. isotetradecanoyl-lipoteichoic acid synthesis (n=24), linked, N-acetylglucosamine substituted (EC 2.7.8.-), encoded by acAMD-5_CDS_1227.
- NADH + H+ + 5-methyl-trans-hex-2-enoyl-ACP -> NAD + 5-methyl-hexanoyl-ACP in the cytosol. 5-methyl-trans-hex-2-enoyl-ACP:NAD+ oxidoreductase (A-specific) (EC 1.3.1.0), encoded by acAMD-5_CDS_1097.
- H+ + Malonyl-acyl-carrierprotein- + 5-methyl-hexanoyl-ACP -> CO2 + ACP + 7-methyl-3-oxo-octanoyl-ACP in the cytosol. 5-methyl-hexanoyl-ACP:malonyl-[acyl-carrier-protein] C-acyltransferase (decarboxylating) (EC 2.3.1.0), encoded by acAMD-5_CDS_77 and acAMD-5_CDS_75.
- NADPH + H+ + 7-methyl-3-oxo-octanoyl-ACP <-> NADP + 7-methyl-3-hydroxy-octanoyl-ACP in the cytosol. 7-methyl-3-oxo-octanoyl-ACP:NADP+ oxidoreductase (EC 1.1.1.0), encoded by acAMD-5_CDS_1096 or acAMD-5_CDS_199 or acAMD-5_CDS_161.
- Octadecanoyl-ACP + 1-octadecanoyl-sn-glycerol 3-phosphate -> ACP + 1,2-dioctadecanoyl-sn-glycerol 3-phosphate in the cytosol. 1-octadecanoyl-sn-glycerol 3-phosphate O-acyltransferase (n-C18:0) (EC 2.3.1.51), encoded by acAMD-5_CDS_874 or acAMD-5_CDS_178.
- 24 UDP-N-acetylglucosamine + Isoheptadecanoyllipoteichoic acid (n=24), linked, unsubstituted <-> 24 UDP + Isoheptadecanoyllipoteichoic acid (n=24), linked, N-acetyl-D-glucosamine in the cytosol. isoheptadecanoyl-lipoteichoic acid synthesis (n=24), linked, N-acetylglucosamine substituted (EC 2.7.8.-), encoded by acAMD-5_CDS_1227.
- NADH + H+ + 11-methyl-trans-dodec-2-enoyl-ACP -> NAD + 11-methyl-dodecanoyl-ACP in the cytosol. 11-methyl-trans-dodec-2-enoyl-ACP:NAD+ oxidoreductase (A-specific) (EC 1.3.1.0), encoded by acAMD-5_CDS_1097.
- H+ + Malonyl-acyl-carrierprotein- + 11-methyl-dodecanoyl-ACP -> CO2 + ACP + 13-methyl-3-oxo-tetra-decanoyl-ACP in the cytosol. 11-methyl-dodecanoyl-ACP:malonyl-[acyl-carrier-protein] C-acyltransferase (decarboxylating) (EC 2.3.1.0), encoded by acAMD-5_CDS_77 and acAMD-5_CDS_75.
- NADPH + H+ + 13-methyl-3-oxo-tetra-decanoyl-ACP <-> NADP + 13-methyl-3-hydroxy-tetra-decanoyl-ACP in the cytosol. 13-methyl-3-oxo-tetra-decanoyl-ACP:NADP+ oxidoreductase (EC 1.1.1.0), encoded by acAMD-5_CDS_1096 or acAMD-5_CDS_199 or acAMD-5_CDS_161.
- ATP + NH3 + Undecaprenyl-diphospho-N-acetylmuramoyl-(N-acetylglucosamine)-L-alanyl-D-glutamyl-L-lysyl-D-alanyl-D-alanine -> ADP + Phosphate + H+ + Undecaprenyl-diphospho-N-acetylmuramoyl-(N-acetylglucosamine)-L-alanyl-D-glutaminyl-L-lysyl-D-alanyl-D-alanine in the cytosol. Undecaprenyl-diphospho-N-acetylmuramoyl-(N-acetylglucosamine)- (EC 6.3.1.2), encoded by acAMD-5_CDS_104 or acAMD-5_CDS_120.
- H2O + NAD + Aminoacetaldehyde -> NADH + Glycine + 2 H+ in the cytosol. aldehyde dehydrogenase (aminoacetaldehyde, NAD), encoded by acAMD-5_CDS_454 or acAMD-5_CDS_455.
- H2O + gly-pro-L -> Glycine + H+ + L-Proline in the cytosol. aminopeptidase, encoded by acAMD-5_CDS_1160 or acAMD-5_CDS_92 or acAMD-5_CDS_131.
- H2O + Ala-Leu -> L-Alanine + L-Leucine in the cytosol. aminopeptidase (EC 3.4.13.18), encoded by acAMD-5_CDS_1160 or acAMD-5_CDS_92 or acAMD-5_CDS_131.
- NADH + H+ + 8-methyl-trans-non-2-enoyl-ACP -> NAD + 8-methyl-nonanoyl-ACP in the cytosol. 8-methyl-trans-non-2-enoyl-ACP:NAD+ oxidoreductase (A-specific) (EC 1.3.1.0), encoded by acAMD-5_CDS_1097.
- H+ + Malonyl-acyl-carrierprotein- + 8-methyl-nonanoyl-ACP -> CO2 + ACP + 10-methyl-3-oxo-undecanoyl-ACP in the cytosol. 8-methyl-nonanoyl-ACP:malonyl-[acyl-carrier-protein] C-acyltransferase (decarboxylating) (EC 2.3.1.0), encoded by acAMD-5_CDS_77 and acAMD-5_CDS_75.
- NADPH + H+ + 10-methyl-3-oxo-undecanoyl-ACP <-> NADP + 10-methyl-3-hydroxy-undecanoyl-ACP in the cytosol. 10-methyl-3-oxo-undecanoyl-ACP:NADP+ oxidoreductase (EC 1.1.1.0), encoded by acAMD-5_CDS_1096 or acAMD-5_CDS_199 or acAMD-5_CDS_161.
- NADH + H+ + 14-methyl-trans-hexa-dec-2-enoyl-ACP -> NAD + 14-methyl-hexa-decanoyl-ACP in the cytosol. 14-methyl-trans-hexa-dec-2-enoyl-ACP:NAD+ oxidoreductase (A-specific) (EC 1.3.1.0), encoded by acAMD-5_CDS_1097.
- Tetradecenoyl-ACP + 1-tetradec-7-enoyl-sn-glycerol 3-phosphate -> ACP + 1,2-ditetradec-7-enoyl-sn-glycerol 3-phosphate in the cytosol. 1-tetradec-7-enoyl-sn-glycerol 3-phosphate O-acyltransferase (n-C14:1) (EC 2.3.1.51), encoded by acAMD-5_CDS_874 or acAMD-5_CDS_178.
- CTP + 1,2-ditetradec-7-enoyl-sn-glycerol 3-phosphate <-> PPi + CDP-1,2-ditetradec-7-enoylglycerol in the cytosol. CDP-diacylglycerol synthetase (n-C14:1) (EC 2.7.7.41), encoded by acAMD-5_CDS_911.
- 24 UDP-N-acetylglucosamine + Anteisopentadecanoyllipoteichoic acid (n=24), linked, unsubstituted <-> 24 UDP + Anteisopentadecanoyllipoteichoic acid (n=24), linked, N-acetyl-D-glucosamine in the cytosol. anteisopentadecanoyl-lipoteichoic acid synthesis (n=24), linked, N-acetylglucosamine substituted (EC 2.7.8.-), encoded by acAMD-5_CDS_1227.
- NADH + H+ + 14-methyl-trans-pentadec-2-enoyl-ACP -> NAD + 14-methyl-pentadecanoyl-ACP in the cytosol. 14-methyl-trans-pentadec-2-enoyl-ACP:NAD+ oxidoreductase (A-specific) (EC 1.3.1.0), encoded by acAMD-5_CDS_1097.
- Myristoyl-ACP + 1-tetradecanoyl-sn-glycerol 3-phosphate -> ACP + 1,2-ditetradecanoyl-sn-glycerol 3-phosphate in the cytosol. 1-tetradecanoyl-sn-glycerol 3-phosphate O-acyltransferase (n-C14:0) (EC 2.3.1.51), encoded by acAMD-5_CDS_874 or acAMD-5_CDS_178.
- 24 UDP-glucose + Isoheptadecanoyllipoteichoic acid (n=24), linked, unsubstituted <-> 24 UDP + Isoheptadecanoyllipoteichoic acid (n=24), linked, glucose substituted in the cytosol. isoheptadecanoyl-lipoteichoic acid synthesis (n=24), linked, glucose substituted (EC 2.4.1.52), encoded by acAMD-5_CDS_173.
- 24 UDP-N-acetylglucosamine + Isopentadecanoyllipoteichoic acid (n=24), linked, unsubstituted <-> 24 UDP + Isopentadecanoyllipoteichoic acid (n=24), linked, N-acetyl-D-glucosamine in the cytosol. isopentadecanoyl-lipoteichoic acid synthesis (n=24), linked, N-acetylglucosamine substituted (EC 2.7.8.-), encoded by acAMD-5_CDS_1227.
- O2 + 4 H+ + 4 Cytochrome c2+ <-> 2 H2O + 4 Cytochrome c3+ in the cytosol. Ferrocytochrome-c:oxygen oxidoreductase (EC 1.7.2.1, 1.9.3.1), encoded by acAMD-5_CDS_142 or acAMD-5_CDS_143 or acAMD-5_CDS_155.
- Succinylbenzoyl-CoA -> CoA + 1-4-Dihydroxy-2-naphthoate in the cytosol. O-Succinylbenzoyl-CoA 1,4-dihydroxy-2-naphthoate-lyase (EC 4.1.3.36), encoded by acAMD-5_CDS_831.
- H2S2O3 + O-Acetyl-L-serine + trdrd -> Acetate + Sulfite + L-Cysteine + trdox in the cytosol. cysteine synthase (Thiosulfate) (EC 2.5.1.47, 2.5.1.49), encoded by acAMD-5_CDS_12.
- H2O + trdox + Peptide-L-methionine <-> trdrd + Peptide-L-methionine (R)-S-oxide in the cytosol. peptide-methionine:thioredoxin-disulfide S-oxidoreductase (EC 1.8.4.12), encoded by acAMD-5_CDS_1028.
- H2O2 + trdrd -> 2 H2O + trdox in the cytosol. hydrogen peroxide reductase (thioredoxin) (EC 1.11.1.-), encoded by acAMD-5_CDS_1271.
- 2-Oxobutyrate + 2-Hydroxyethyl-ThPP <-> TPP + 2-Aceto-2-hydroxybutanoate in the cytosol. (S)-2-Aceto-2-hydroxybutanoate pyruvate-lyase (carboxylating) (EC 2.2.1.6), encoded by acAMD-5_CDS_858 and acAMD-5_CDS_859.
- TPP + ALCTT <-> Pyruvate + 2-Hydroxyethyl-ThPP in the cytosol. 2-Acetolactate pyruvate-lyase (carboxylating) (EC 2.2.1.6), encoded by acAMD-5_CDS_858 and acAMD-5_CDS_859.
- Acetyl-CoA + Carboxybiotin-carboxyl-carrier protein -> Malonyl-CoA + Holo-[carboxylase] in the cytosol. Acetyl-CoA:carbon-dioxide ligase (ADP-forming) (EC 6.4.1.2), encoded by acAMD-5_CDS_445 and acAMD-5_CDS_445.
- ATP + H2CO3 + Holo-[carboxylase] <-> ADP + Phosphate + H+ + Carboxybiotin-carboxyl-carrier protein in the cytosol. biotin-carboxyl-carrier-protein:carbon-dioxide ligase (ADP-forming) (EC 6.3.4.14), encoded by acAMD-5_CDS_447 and acAMD-5_CDS_447 and unknown genes.